Organism: Rattus norvegicus
Category: Metabolic

Description:
A triglyceride (TG, triacylglycerol, TAG, or triacylglyceride) is an ester derived from glycerol and three fatty acids. Triglycerides are the main constituents of body fat in humans and other animals, as well as vegetable fat. They are also present in the blood to enable the bidirectional transference of adipose fat and blood glucose from the liver, and are a major component of human skin oils (Wikipedia). De novo biosynthesis of triglycerides is also known as the phosphatidic acid pathway, and it is mainly associated with the liver and adipose tissue. All membrane-localized enzymes are coloured dark green in the image. First, dihydroxyacetone phosphate (or glycerone phosphate) from glycolysis is used by the cytosolic enzyme glycerol-3-phosphate dehydrogenase [NAD(+)] to synthesize sn-glycerol 3-phosphate. Second, the mitochondrial outer membrane enzyme glycerol-3-phosphate acyltransferase esterifies an acyl-group to the sn-1 position of sn-glycerol 3-phosphate to form 1-acyl-sn-glycerol 3-phosphate (lysophosphatidic acid or LPA). The next three steps are localized to the endoplasmic reticulum membrane. The enzyme 1-acyl-sn-glycerol-3-phosphate acyltransferase converts LPA into phosphatidic acid (1,2-diacyl-sn-glycerol 3-phosphate) by esterifying an acyl-group to the sn-2 position of the glycerol backbone. Next, magnesium-dependent phosphatidate phosphatase catalyzes the conversion of phosphatidic acid into diacylglycerol. Last, the enzyme diacylglycerol O-acyltransferase synthesizes triacylglycerol from diacylglycerol and a fatty acyl-CoA.

Reactions and transport:
1. NADH + Dihydroxyacetone phosphate + Hydrogen Ion => NAD + Glycerol 3-phosphate; catalyst: Glycerol-3-phosphate dehydrogenase [NAD(+)], cytoplasmic (Gpd1l)
2. Palmityl-CoA + Glycerol 3-phosphate => Coenzyme A + LPA(16:0/0:0); catalyst: Glycerol-3-phosphate acyltransferase 2, mitochondrial (Gpat2)
3. Transport: LPA(16:0/0:0) [Mitochondrial Outer Membrane] => LPA(16:0/0:0) [Endoplasmic Reticulum Membrane]
4. Arachidonyl-CoA + LPA(16:0/0:0) => Coenzyme A + PA(16:0/20:4(5Z,8Z,11Z,14Z)); catalyst: 1-acylglycerol-3-phosphate O-acyltransferase 1
5. Water + PA(16:0/20:4(5Z,8Z,11Z,14Z)) => DG(16:0/20:4(5Z,8Z,11Z,14Z)/0:0) + Phosphate; catalyst: Lipin 2
6. Osbondoyl-CoA + DG(16:0/20:4(5Z,8Z,11Z,14Z)/0:0) => Coenzyme A + TG(16:0/20:4(5Z,8Z,11Z,14Z)/22:5(4Z,7Z,10Z,13Z,16Z)); catalyst: Diacylglycerol O-acyltransferase (Dgat1)

Linked pathways:
Glycolysis via Dihydroxyacetone phosphate

Proteins:
Glycerol-3-phosphate dehydrogenase [NAD(+)] (Gpd1l, D3ZAP9); Glycerol-3-phosphate acyltransferase 2, mitochondrial (Gpat2, D3ZI76); 1-acylglycerol-3-phosphate O-acyltransferase 1; Lipin 2; Diacylglycerol O-acyltransferase 1 (Dgat1, Q9ERM3)

Metabolites:
Arachidonyl-CoA; Coenzyme A; DG(16:0/20:4(5Z,8Z,11Z,14Z)/0:0); Dihydroxyacetone phosphate; Glycerol 3-phosphate; Hydrogen Ion; LPA(16:0/0:0); NAD; NADH; Osbondoyl-CoA; PA(16:0/20:4(5Z,8Z,11Z,14Z)); Palmityl-CoA; Phosphate; TG(16:0/20:4(5Z,8Z,11Z,14Z)/22:5(4Z,7Z,10Z,13Z,16Z)); Water

Pathway: De Novo Triacylglycerol Biosynthesis TG(16:0/20:4(5Z,8Z,11Z,14Z)/22:5(4Z,7Z,10Z,13Z,16Z)) (SMP0089414, PW090434)